GECKO model of The Consensus Genome-Scale Metabolic Model of Yeast (SchubertP/DeleteriousGenes): Transport [erm, vm]
Organism: Saccharomyces cerevisiae S288C
40 reactions.

- phosphatidate (1-16:0, 2-16:1) [endoplasmic reticulum membrane] <=> phosphatidate (1-16:0, 2-16:1) [vacuolar membrane]. phosphatidate (1-16:0, 2-16:1) transport, ER membrane-vacuolar membrane, no gene assigned.
- phosphatidate (1-16:0, 2-18:1) [endoplasmic reticulum membrane] <=> phosphatidate (1-16:0, 2-18:1) [vacuolar membrane]. phosphatidate (1-16:0, 2-18:1) transport, ER membrane-vacuolar membrane, no gene assigned.
- phosphatidate (1-16:1, 2-16:1) [endoplasmic reticulum membrane] <=> phosphatidate (1-16:1, 2-16:1) [vacuolar membrane]. phosphatidate (1-16:1, 2-16:1) transport, ER membrane-vacuolar membrane, no gene assigned.
- phosphatidate (1-16:1, 2-18:1) [endoplasmic reticulum membrane] <=> phosphatidate (1-16:1, 2-18:1) [vacuolar membrane]. phosphatidate (1-16:1, 2-18:1) transport, ER membrane-vacuolar membrane, no gene assigned.
- phosphatidate (1-18:0, 2-16:1) [endoplasmic reticulum membrane] <=> phosphatidate (1-18:0, 2-16:1) [vacuolar membrane]. phosphatidate (1-18:0, 2-16:1) transport, ER membrane-vacuolar membrane, no gene assigned.
- phosphatidate (1-18:0, 2-18:1) [endoplasmic reticulum membrane] <=> phosphatidate (1-18:0, 2-18:1) [vacuolar membrane]. phosphatidate (1-18:0, 2-18:1) transport, ER membrane-vacuolar membrane, no gene assigned.
- phosphatidate (1-18:1, 2-16:1) [endoplasmic reticulum membrane] <=> phosphatidate (1-18:1, 2-16:1) [vacuolar membrane]. phosphatidate (1-18:1, 2-16:1) transport, ER membrane-vacuolar membrane, no gene assigned.
- phosphatidate (1-18:1, 2-18:1) [endoplasmic reticulum membrane] <=> phosphatidate (1-18:1, 2-18:1) [vacuolar membrane]. phosphatidate (1-18:1, 2-18:1) transport, ER membrane-vacuolar membrane, no gene assigned.
- 1-phosphatidyl-1D-myo-inositol (1-16:0, 2-16:1) [endoplasmic reticulum membrane] <=> 1-phosphatidyl-1D-myo-inositol (1-16:0, 2-16:1) [vacuolar membrane]. 1-phosphatidyl-1D-myo-inositol (1-16:0, 2-16:1) transport, ER membrane-vacuolar membrane, no gene assigned.
- 1-phosphatidyl-1D-myo-inositol (1-16:0, 2-18:1) [endoplasmic reticulum membrane] <=> 1-phosphatidyl-1D-myo-inositol (1-16:0, 2-18:1) [vacuolar membrane]. 1-phosphatidyl-1D-myo-inositol (1-16:0, 2-18:1) transport, ER membrane-vacuolar membrane, no gene assigned.
- 1-phosphatidyl-1D-myo-inositol (1-16:1, 2-16:1) [endoplasmic reticulum membrane] <=> 1-phosphatidyl-1D-myo-inositol (1-16:1, 2-16:1) [vacuolar membrane]. 1-phosphatidyl-1D-myo-inositol (1-16:1, 2-16:1) transport, ER membrane-vacuolar membrane, no gene assigned.
- 1-phosphatidyl-1D-myo-inositol (1-16:1, 2-18:1) [endoplasmic reticulum membrane] <=> 1-phosphatidyl-1D-myo-inositol (1-16:1, 2-18:1) [vacuolar membrane]. 1-phosphatidyl-1D-myo-inositol (1-16:1, 2-18:1) transport, ER membrane-vacuolar membrane, no gene assigned.
- 1-phosphatidyl-1D-myo-inositol (1-18:0, 2-16:1) [endoplasmic reticulum membrane] <=> 1-phosphatidyl-1D-myo-inositol (1-18:0, 2-16:1) [vacuolar membrane]. 1-phosphatidyl-1D-myo-inositol (1-18:0, 2-16:1) transport, ER membrane-vacuolar membrane, no gene assigned.
- 1-phosphatidyl-1D-myo-inositol (1-18:0, 2-18:1) [endoplasmic reticulum membrane] <=> 1-phosphatidyl-1D-myo-inositol (1-18:0, 2-18:1) [vacuolar membrane]. 1-phosphatidyl-1D-myo-inositol (1-18:0, 2-18:1) transport, ER membrane-vacuolar membrane, no gene assigned.
- 1-phosphatidyl-1D-myo-inositol (1-18:1, 2-16:1) [endoplasmic reticulum membrane] <=> 1-phosphatidyl-1D-myo-inositol (1-18:1, 2-16:1) [vacuolar membrane]. 1-phosphatidyl-1D-myo-inositol (1-18:1, 2-16:1) transport, ER membrane-vacuolar membrane, no gene assigned.
- 1-phosphatidyl-1D-myo-inositol (1-18:1, 2-18:1) [endoplasmic reticulum membrane] <=> 1-phosphatidyl-1D-myo-inositol (1-18:1, 2-18:1) [vacuolar membrane]. 1-phosphatidyl-1D-myo-inositol (1-18:1, 2-18:1) transport, ER membrane-vacuolar membrane, no gene assigned.
- 1-phosphatidyl-1D-myo-inositol 3-phosphate (1-16:0, 2-16:1) [vacuolar membrane] <=> 1-phosphatidyl-1D-myo-inositol 3-phosphate (1-16:0, 2-16:1) [endoplasmic reticulum membrane]. 1-phosphatidyl-1D-myo-inositol 3-phosphate (1-16:0, 2-16:1) transport, vacuolar membrane-ER membrane, no gene assigned.
- 1-phosphatidyl-1D-myo-inositol 3-phosphate (1-16:0, 2-18:1) [vacuolar membrane] <=> 1-phosphatidyl-1D-myo-inositol 3-phosphate (1-16:0, 2-18:1) [endoplasmic reticulum membrane]. 1-phosphatidyl-1D-myo-inositol 3-phosphate (1-16:0, 2-18:1) transport, vacuolar membrane-ER membrane, no gene assigned.
- 1-phosphatidyl-1D-myo-inositol 3-phosphate (1-16:1, 2-16:1) [vacuolar membrane] <=> 1-phosphatidyl-1D-myo-inositol 3-phosphate (1-16:1, 2-16:1) [endoplasmic reticulum membrane]. 1-phosphatidyl-1D-myo-inositol 3-phosphate (1-16:1, 2-16:1) transport, vacuolar membrane-ER membrane, no gene assigned.
- 1-phosphatidyl-1D-myo-inositol 3-phosphate (1-16:1, 2-18:1) [vacuolar membrane] <=> 1-phosphatidyl-1D-myo-inositol 3-phosphate (1-16:1, 2-18:1) [endoplasmic reticulum membrane]. 1-phosphatidyl-1D-myo-inositol 3-phosphate (1-16:1, 2-18:1) transport, vacuolar membrane-ER membrane, no gene assigned.
- 1-phosphatidyl-1D-myo-inositol 3-phosphate (1-18:0, 2-16:1) [vacuolar membrane] <=> 1-phosphatidyl-1D-myo-inositol 3-phosphate (1-18:0, 2-16:1) [endoplasmic reticulum membrane]. 1-phosphatidyl-1D-myo-inositol 3-phosphate (1-18:0, 2-16:1) transport, vacuolar membrane-ER membrane, no gene assigned.
- 1-phosphatidyl-1D-myo-inositol 3-phosphate (1-18:0, 2-18:1) [vacuolar membrane] <=> 1-phosphatidyl-1D-myo-inositol 3-phosphate (1-18:0, 2-18:1) [endoplasmic reticulum membrane]. 1-phosphatidyl-1D-myo-inositol 3-phosphate (1-18:0, 2-18:1) transport, vacuolar membrane-ER membrane, no gene assigned.
- 1-phosphatidyl-1D-myo-inositol 3-phosphate (1-18:1, 2-16:1) [vacuolar membrane] <=> 1-phosphatidyl-1D-myo-inositol 3-phosphate (1-18:1, 2-16:1) [endoplasmic reticulum membrane]. 1-phosphatidyl-1D-myo-inositol 3-phosphate (1-18:1, 2-16:1) transport, vacuolar membrane-ER membrane, no gene assigned.
- 1-phosphatidyl-1D-myo-inositol 3-phosphate (1-18:1, 2-18:1) [vacuolar membrane] <=> 1-phosphatidyl-1D-myo-inositol 3-phosphate (1-18:1, 2-18:1) [endoplasmic reticulum membrane]. 1-phosphatidyl-1D-myo-inositol 3-phosphate (1-18:1, 2-18:1) transport, vacuolar membrane-ER membrane, no gene assigned.
- phosphatidylethanolamine (1-16:0, 2-16:1) [vacuolar membrane] <=> phosphatidylethanolamine (1-16:0, 2-16:1) [endoplasmic reticulum membrane]. phosphatidylethanolamine (1-16:0, 2-16:1) transport, vacuolar membrane-ER membrane, no gene assigned.
- phosphatidylethanolamine (1-16:0, 2-18:1) [vacuolar membrane] <=> phosphatidylethanolamine (1-16:0, 2-18:1) [endoplasmic reticulum membrane]. phosphatidylethanolamine (1-16:0, 2-18:1) transport, vacuolar membrane-ER membrane, no gene assigned.
- phosphatidylethanolamine (1-16:1, 2-16:1) [vacuolar membrane] <=> phosphatidylethanolamine (1-16:1, 2-16:1) [endoplasmic reticulum membrane]. phosphatidylethanolamine (1-16:1, 2-16:1) transport, vacuolar membrane-ER membrane, no gene assigned.
- phosphatidylethanolamine (1-16:1, 2-18:1) [vacuolar membrane] <=> phosphatidylethanolamine (1-16:1, 2-18:1) [endoplasmic reticulum membrane]. phosphatidylethanolamine (1-16:1, 2-18:1) transport, vacuolar membrane-ER membrane, no gene assigned.
- phosphatidylethanolamine (1-18:0, 2-16:1) [vacuolar membrane] <=> phosphatidylethanolamine (1-18:0, 2-16:1) [endoplasmic reticulum membrane]. phosphatidylethanolamine (1-18:0, 2-16:1) transport, vacuolar membrane-ER membrane, no gene assigned.
- phosphatidylethanolamine (1-18:0, 2-18:1) [vacuolar membrane] <=> phosphatidylethanolamine (1-18:0, 2-18:1) [endoplasmic reticulum membrane]. phosphatidylethanolamine (1-18:0, 2-18:1) transport, vacuolar membrane-ER membrane, no gene assigned.
- phosphatidylethanolamine (1-18:1, 2-16:1) [vacuolar membrane] <=> phosphatidylethanolamine (1-18:1, 2-16:1) [endoplasmic reticulum membrane]. phosphatidylethanolamine (1-18:1, 2-16:1) transport, vacuolar membrane-ER membrane, no gene assigned.
- phosphatidylethanolamine (1-18:1, 2-18:1) [vacuolar membrane] <=> phosphatidylethanolamine (1-18:1, 2-18:1) [endoplasmic reticulum membrane]. phosphatidylethanolamine (1-18:1, 2-18:1) transport, vacuolar membrane-ER membrane, no gene assigned.
- phosphatidyl-L-serine (1-16:0, 2-16:1) [endoplasmic reticulum membrane] <=> phosphatidyl-L-serine (1-16:0, 2-16:1) [vacuolar membrane]. phosphatidyl-L-serine (1-16:0, 2-16:1) transport, ER membrane-vacuolar membrane, no gene assigned.
- phosphatidyl-L-serine (1-16:0, 2-18:1) [endoplasmic reticulum membrane] <=> phosphatidyl-L-serine (1-16:0, 2-18:1) [vacuolar membrane]. phosphatidyl-L-serine (1-16:0, 2-18:1) transport, ER membrane-vacuolar membrane, no gene assigned.
- phosphatidyl-L-serine (1-16:1, 2-16:1) [endoplasmic reticulum membrane] <=> phosphatidyl-L-serine (1-16:1, 2-16:1) [vacuolar membrane]. phosphatidyl-L-serine (1-16:1, 2-16:1) transport, ER membrane-vacuolar membrane, no gene assigned.
- phosphatidyl-L-serine (1-16:1, 2-18:1) [endoplasmic reticulum membrane] <=> phosphatidyl-L-serine (1-16:1, 2-18:1) [vacuolar membrane]. phosphatidyl-L-serine (1-16:1, 2-18:1) transport, ER membrane-vacuolar membrane, no gene assigned.
- phosphatidyl-L-serine (1-18:0, 2-16:1) [endoplasmic reticulum membrane] <=> phosphatidyl-L-serine (1-18:0, 2-16:1) [vacuolar membrane]. phosphatidyl-L-serine (1-18:0, 2-16:1) transport, ER membrane-vacuolar membrane, no gene assigned.
- phosphatidyl-L-serine (1-18:0, 2-18:1) [endoplasmic reticulum membrane] <=> phosphatidyl-L-serine (1-18:0, 2-18:1) [vacuolar membrane]. phosphatidyl-L-serine (1-18:0, 2-18:1) transport, ER membrane-vacuolar membrane, no gene assigned.
- phosphatidyl-L-serine (1-18:1, 2-16:1) [endoplasmic reticulum membrane] <=> phosphatidyl-L-serine (1-18:1, 2-16:1) [vacuolar membrane]. phosphatidyl-L-serine (1-18:1, 2-16:1) transport, ER membrane-vacuolar membrane, no gene assigned.
- phosphatidyl-L-serine (1-18:1, 2-18:1) [endoplasmic reticulum membrane] <=> phosphatidyl-L-serine (1-18:1, 2-18:1) [vacuolar membrane]. phosphatidyl-L-serine (1-18:1, 2-18:1) transport, ER membrane-vacuolar membrane, no gene assigned.